One subsystem of Gut microbiome atlas model msp_0223, a genome-scale metabolic model of [Clostridium] sp. L2-50 (metagenomic species pangenome msp_0223): 9 reactions.
The model file names no subsystems; reactions are grouped by the subsystem or pathway that their identifiers have in BiGG, VMH, KEGG or MetaCyc, so a group may be only a fragment of its pathway.

- H+ + Oxalosuccinate → CO2 + 2-Oxoglutarate in the cytosol. Oxalosuccinate:NADP+ oxidoreductase (decarboxylating) (EC 1.1.1.42), no gene assigned.
- CoA + 2-Oxoglutarate + 2 Oxidizedferredoxin → CO2 + 2 H+ + Succinyl-CoA + 2 Reducedferredoxin in the cytosol. 2-oxoglutarate:ferredoxin oxidoreductase (decarboxylating) (EC 1.2.7.3), no gene assigned.
- ATP + Pyruvate + H2CO3 ⇌ ADP + Phosphate + Oxaloacetate + H+ in the cytosol. Pyruvate:carbon-dioxide ligase (ADP-forming) (EC 6.4.1.1), no gene assigned.
- H2O + Acetyl-CoA + Oxaloacetate → CoA + H+ + Citrate in the cytosol. Citrate oxaloacetate-lyase ((pro-3S)-CH2COO- -> acetyl-CoA) (EC 2.3.3.1, 2.3.3.3, 4.1.3.7), no gene assigned.
- Citrate ⇌ H2O + cis-Aconitate in the cytosol. citrate hydro-lyase (EC 4.2.1.3, 4.2.1.4), no gene assigned.
- Isocitrate ⇌ H2O + cis-Aconitate in the cytosol. isocitrate hydro-lyase (EC 4.2.1.3), no gene assigned.
- L-Malate ⇌ H2O + Fumarate in the cytosol. (S)-Malate hydro-lyase (EC 4.2.1.2), no gene assigned.
- Succinate + Q ⇌ Fumarate + QH2 in the cytosol. Succinate:ubiquinone oxidoreductase (EC 1.3.5.1), no gene assigned.
- NADPH + H+ + Oxalosuccinate → NADP + Isocitrate in the cytosol. Isocitrate:NADP+ oxidoreductase (decarboxylating) (EC 1.1.1.42), no gene assigned.

Subsystem: Citrate cycle (TCA cycle)